miBC2022_Anaerotardibacter_muris_CLA_AA_M13-draft (thh32/MiMiC2): odd iso-branched-chain fatty acid biosynthesis
Organism: an organism or community that the file does not name
53 reactions and 9 genes.

1. L-Leucine:2-oxoglutarate aminotransferase, EC 2.6.1.42
   2-Oxoglutarate + L-Leucine <-> L-Glutamate + 4MOP  (cytosol)
   Genes: NODE_1_length_475860_cov_74.251346_391914_390994 or NODE_1_length_475860_cov_74.251346_374836_373673

2. L-Valine:2-oxoglutarate aminotransferase, EC 2.6.1.42
   2-Oxoglutarate + L-Valine <-> L-Glutamate + 3-Methyl-2-oxobutanoate  (cytosol)
   Genes: NODE_1_length_475860_cov_74.251346_391914_390994 or NODE_1_length_475860_cov_74.251346_374836_373673

3. L-Isoleucine:2-oxoglutarate aminotransferase, EC 2.6.1.42
   2-Oxoglutarate + L-Isoleucine <-> L-Glutamate + 3MOP  (cytosol)
   Genes: NODE_1_length_475860_cov_74.251346_391914_390994 or NODE_1_length_475860_cov_74.251346_374836_373673

4. Butyryl-[acyl-carrier protein]:malonyl-CoA C-acyltransferase(decarboxylating, oxoacyl- and enoyl-reducing), EC 1.3.1.9
   H+ + NADH + But-2-enoyl-[acyl-carrier protein] -> NAD + Butyryl-ACP  (cytosol)
   Genes: NODE_1_length_475860_cov_74.251346_410850_409306 or NODE_1_length_475860_cov_74.251346_421_1335 or NODE_4_length_184267_cov_51.118079_81016_80102

5. butyryl-[acyl-carrier protein]:malonyl-[acyl-carrier-protein] C-acyltransferase (decarboxylating), EC 2.3.1.179, 2.3.1.41
   H+ + Butyryl-ACP + Malonyl-acyl-carrierprotein- -> CO2 + 3-Oxohexanoyl-[acp] + ACP  (cytosol)
   Genes: NODE_1_length_475860_cov_74.251346_410850_409306 or NODE_1_length_475860_cov_74.251346_105336_104242 or NODE_4_length_184267_cov_51.118079_78186_76966

6. (3R)-3-Hydroxyhexanoyl-[acyl-carrier-protein]:NADP+ oxidoreductase, EC 1.1.1.100
   NADP + D-3-Hydroxyhexanoyl-[acp] <-> H+ + NADPH + 3-Oxohexanoyl-[acp]  (cytosol)
   Genes: NODE_1_length_475860_cov_74.251346_410850_409306 or NODE_4_length_184267_cov_51.118079_79054_78269

7. Dodecanoyl-[acyl-carrier protein]:malonyl-CoA C-acyltransferase(decarboxylating, oxoacyl- and enoyl-reducing), EC 1.3.1.9
   H+ + NADH + (2E)-Dodecenoyl-[acp] -> NAD + Dodecanoyl-ACP  (cytosol)
   Genes: NODE_1_length_475860_cov_74.251346_410850_409306 or NODE_1_length_475860_cov_74.251346_421_1335 or NODE_4_length_184267_cov_51.118079_81016_80102

8. dodecanoyl-[acyl-carrier-protein]:malonyl-[acyl-carrier-protein] C-acyltransferase (decarboxylating), EC 2.3.1.179, 2.3.1.41
   H+ + Dodecanoyl-ACP + Malonyl-acyl-carrierprotein- -> CO2 + 3-oxotetradecanoyl-acp + ACP  (cytosol)
   Genes: NODE_1_length_475860_cov_74.251346_410850_409306 or NODE_1_length_475860_cov_74.251346_105336_104242 or NODE_4_length_184267_cov_51.118079_78186_76966

9. (3R)-3-Hydroxytetradecanoyl-[acyl-carrier-protein]:NADP+ oxidoreductase, EC 1.1.1.100
   NADP + HMA <-> H+ + NADPH + 3-oxotetradecanoyl-acp  (cytosol)
   Genes: NODE_1_length_475860_cov_74.251346_410850_409306 or NODE_4_length_184267_cov_51.118079_79054_78269

10. Dodecanoyl-[acyl-carrier-protein] hydrolase, EC 3.1.2.21
   H2O + Dodecanoyl-ACP -> H+ + ACP + ddca  (cytosol)
   Genes: NODE_3_length_236490_cov_50.923722_75796_78015

11. (3R)-3-Hydroxybutanoyl-[acyl-carrier-protein] hydro-lyase, EC 2.3.1.86
   D-3-Hydroxyhexanoyl-[acp] <-> H2O + (2E)-Hexenoyl-[acp]  (cytosol)
   Genes: NODE_1_length_475860_cov_74.251346_410850_409306

12. Hexanoyl-[acyl-carrier protein]:malonyl-CoA C-acyltransferase(decarboxylating, oxoacyl- and enoyl-reducing), EC 1.3.1.9
   H+ + NADH + (2E)-Hexenoyl-[acp] -> NAD + Hexanoyl-ACP  (cytosol)
   Genes: NODE_1_length_475860_cov_74.251346_410850_409306 or NODE_1_length_475860_cov_74.251346_421_1335 or NODE_4_length_184267_cov_51.118079_81016_80102

13. hexanoyl-[acyl-carrier protein]:malonyl-[acyl-carrier-protein] C-acyltransferase (decarboxylating), EC 2.3.1.179, 2.3.1.41
   H+ + Hexanoyl-ACP + Malonyl-acyl-carrierprotein- -> CO2 + 3-oxooctanoyl-acp + ACP  (cytosol)
   Genes: NODE_1_length_475860_cov_74.251346_410850_409306 or NODE_1_length_475860_cov_74.251346_105336_104242 or NODE_4_length_184267_cov_51.118079_78186_76966

14. (3R)-3-Hydroxyoctanoyl-[acyl-carrier-protein]:NADP+ oxidoreductase, EC 1.1.1.100
   NADP + (R)-3-Hydroxyoctanoyl-[acyl-carrier protein] <-> H+ + NADPH + 3-oxooctanoyl-acp  (cytosol)
   Genes: NODE_1_length_475860_cov_74.251346_410850_409306 or NODE_4_length_184267_cov_51.118079_79054_78269

15. Hexanoyl-[acyl-carrier protein]:oxoacyl- and enoyl-reducing and thioester-hydrolysing), EC 2.3.1.86, 2.3.1.85
   H+ + NADPH + (2E)-Hexenoyl-[acp] -> NADP + Hexanoyl-ACP  (cytosol)
   Genes: NODE_1_length_475860_cov_74.251346_410850_409306

16. (3R)-3-Hydroxypalmitoyl-[acyl-carrier-protein] hydro-lyase, EC 2.3.1.86
   R-3-hydroxypalmitoyl-acyl-carrierprotein- <-> H2O + (2E)-Hexadecenoyl-[acp]  (cytosol)
   Genes: NODE_1_length_475860_cov_74.251346_410850_409306

17. Hexadecanoyl-[acyl-carrier protein]:malonyl-CoA C-acyltransferase(decarboxylating, oxoacyl- and enoyl-reducing), EC 1.3.1.9
   H+ + NADH + (2E)-Hexadecenoyl-[acp] -> NAD + hexadecanoyl-acp  (cytosol)
   Genes: NODE_1_length_475860_cov_74.251346_410850_409306 or NODE_1_length_475860_cov_74.251346_421_1335 or NODE_4_length_184267_cov_51.118079_81016_80102

18. Hexadecanoyl-[acyl-carrier protein:malonyl-CoA C-acyltransferase(decarboxylating, oxoacyl- and enoyl-reducing and thioester-hydrolysing), EC 2.3.1.86, 2.3.1.85
   H+ + NADPH + (2E)-Hexadecenoyl-[acp] -> NADP + hexadecanoyl-acp  (cytosol)
   Genes: NODE_1_length_475860_cov_74.251346_410850_409306

19. trans hexadecenoyl-[acp] reductase, EC 1.3.1.9
   H+ + NADH + (2E)-Hexadecenoyl-[acp] -> NAD + Palmitoyl-ACP  (cytosol)
   Genes: NODE_1_length_475860_cov_74.251346_421_1335 or NODE_4_length_184267_cov_51.118079_81016_80102

20. (3R)-3-Hydroxybutanoyl-[acyl-carrier-protein] hydro-lyase, EC 2.3.1.86
   (R)-3-Hydroxyoctanoyl-[acyl-carrier protein] -> H2O + (2E)-Octenoyl-[acp]  (cytosol)
   Genes: NODE_1_length_475860_cov_74.251346_410850_409306

21. Octanoyl-[acyl-carrier protein]:malonyl-CoA C-acyltransferase(decarboxylating, oxoacyl- and enoyl-reducing), EC 1.3.1.9
   H+ + NADH + (2E)-Octenoyl-[acp] -> NAD + Octanoyl-ACP  (cytosol)
   Genes: NODE_1_length_475860_cov_74.251346_410850_409306 or NODE_1_length_475860_cov_74.251346_421_1335 or NODE_4_length_184267_cov_51.118079_81016_80102

22. Octanoyl-[acyl-carrier protein]:malonyl-[acyl-carrier-protein] C-acyltransferase (decarboxylating), EC 2.3.1.179, 2.3.1.41
   H+ + Octanoyl-ACP + Malonyl-acyl-carrierprotein- -> CO2 + 3-oxodecanoyl-acp + ACP  (cytosol)
   Genes: NODE_1_length_475860_cov_74.251346_410850_409306 or NODE_1_length_475860_cov_74.251346_105336_104242 or NODE_4_length_184267_cov_51.118079_78186_76966

23. (3R)-3-Hydroxydecanoyl-[acyl-carrier-protein]:NADP+ oxidoreductase, EC 1.1.1.100
   H+ + NADPH + 3-oxodecanoyl-acp -> NADP + (R)-3-Hydroxydecanoyl-[acyl-carrier protein]  (cytosol)
   Genes: NODE_1_length_475860_cov_74.251346_410850_409306 or NODE_4_length_184267_cov_51.118079_79054_78269

24. (3R)-3-Hydroxybutanoyl-[acyl-carrier-protein] hydro-lyase, EC 2.3.1.86
   (R)-3-Hydroxydecanoyl-[acyl-carrier protein] <-> H2O + (2E)-Decenoyl-[acp]  (cytosol)
   Genes: NODE_1_length_475860_cov_74.251346_410850_409306

25. Decanoyl-[acyl-carrier protein]:malonyl-CoA C-acyltransferase(decarboxylating, oxoacyl- and enoyl-reducing), EC 1.3.1.9
   H+ + NADH + (2E)-Decenoyl-[acp] -> NAD + Decanoyl-ACP  (cytosol)
   Genes: NODE_1_length_475860_cov_74.251346_410850_409306 or NODE_1_length_475860_cov_74.251346_421_1335 or NODE_4_length_184267_cov_51.118079_81016_80102

26. Decanoyl-[acyl-carrier protein]:malonyl-[acyl-carrier-protein] C-acyltransferase (decarboxylating), EC 2.3.1.179, 2.3.1.41
   H+ + Decanoyl-ACP + Malonyl-acyl-carrierprotein- -> CO2 + 3-oxododecanoyl-acp + ACP  (cytosol)
   Genes: NODE_1_length_475860_cov_74.251346_410850_409306 or NODE_1_length_475860_cov_74.251346_105336_104242 or NODE_4_length_184267_cov_51.118079_78186_76966

27. (3R)-3-Hydroxydodecanoyl-[acyl-carrier-protein]:NADP+ oxidoreductase, EC 1.1.1.100
   NADP + D-3-Hydroxydodecanoyl-[acp] <-> H+ + NADPH + 3-oxododecanoyl-acp  (cytosol)
   Genes: NODE_1_length_475860_cov_74.251346_410850_409306 or NODE_4_length_184267_cov_51.118079_79054_78269

28. fatty-acyl-ACP hydrolase, EC 3.1.2.14
   H2O + Decanoyl-ACP -> H+ + ACP + Decanoate  (cytosol)

29. Decanoyl-[acyl-carrier protein]:malonyl-CoA C-acyltransferase(decarboxylating, oxoacyl- and enoyl-reducing and thioester-hydrolysing), EC 2.3.1.86, 2.3.1.85
   H+ + NADPH + (2E)-Decenoyl-[acp] -> NADP + Decanoyl-ACP  (cytosol)
   Genes: NODE_1_length_475860_cov_74.251346_410850_409306

30. fatty-acyl-ACP hydrolase, EC 3.1.2.14
   H2O + Octanoyl-ACP -> H+ + ACP + octanoate  (cytosol)

31. Octanoyl-[acyl-carrier protein]:malonyl-CoA C-acyltransferase(decarboxylating, oxoacyl- and enoyl-reducing and thioester-hydrolysing), EC 2.3.1.86, 2.3.1.85
   H+ + NADPH + (2E)-Octenoyl-[acp] -> NADP + Octanoyl-ACP  (cytosol)
   Genes: NODE_1_length_475860_cov_74.251346_410850_409306

32. (3R)-3-Hydroxypalmitoyl-[acyl-carrier-protein] hydro-lyase, EC 2.3.1.86
   HMA <-> H2O + (2E)-Tetradecenoyl-[acp]  (cytosol)
   Genes: NODE_1_length_475860_cov_74.251346_410850_409306

33. Tetradecanoyl-[acyl-carrier protein]:malonyl-CoA C-acyltransferase(decarboxylating, oxoacyl- and enoyl-reducing), EC 1.3.1.9
   H+ + NADH + (2E)-Tetradecenoyl-[acp] -> NAD + Myristoyl-ACP  (cytosol)
   Genes: NODE_1_length_475860_cov_74.251346_410850_409306 or NODE_1_length_475860_cov_74.251346_421_1335 or NODE_4_length_184267_cov_51.118079_81016_80102

34. Tetradecanoyl-[acyl-carrier protein]:malonyl-[acyl-carrier-protein] C-acyltransferase (decarboxylating), EC 2.3.1.179, 2.3.1.41
   H+ + Myristoyl-ACP + Malonyl-acyl-carrierprotein- -> CO2 + 3-oxohexadecanoyl-acp + ACP  (cytosol)
   Genes: NODE_1_length_475860_cov_74.251346_410850_409306 or NODE_1_length_475860_cov_74.251346_105336_104242 or NODE_4_length_184267_cov_51.118079_78186_76966

35. (3R)-3-Hydroxypalmitoyl-[acyl-carrier-protein]:NADP+ oxidoreductase, EC 1.1.1.100
   NADP + R-3-hydroxypalmitoyl-acyl-carrierprotein- <-> H+ + NADPH + 3-oxohexadecanoyl-acp  (cytosol)
   Genes: NODE_1_length_475860_cov_74.251346_410850_409306 or NODE_4_length_184267_cov_51.118079_79054_78269

36. fatty-acyl-ACP hydrolase, EC 3.1.2.14
   H2O + Myristoyl-ACP -> H+ + ACP + Myristic acid  (cytosol)

37. Tetradecanoyl-[acyl-carrier protein]:malonyl-CoA C-acyltransferase(decarboxylating, oxoacyl- and enoyl-reducing and thioester-hydrolysing), EC 2.3.1.86, 2.3.1.85
   H+ + NADPH + (2E)-Tetradecenoyl-[acp] -> NADP + Myristoyl-ACP  (cytosol)
   Genes: NODE_1_length_475860_cov_74.251346_410850_409306

38. (3R)-3-Hydroxybutanoyl-[acyl-carrier protein]:NADP+ oxidoreductase, EC 1.1.1.100
   NADP + (R)-3-Hydroxybutanoyl-[acyl-carrier protein] <-> H+ + NADPH + Acetoacetyl-ACP  (cytosol)
   Genes: NODE_1_length_475860_cov_74.251346_410850_409306 or NODE_4_length_184267_cov_51.118079_79054_78269

39. Acyl-[acyl-carrier-protein]:malonyl-[acyl-carrier-protein] C-acyltransferase (decarboxylating), EC 2.3.1.179, 2.3.1.41
   H+ + Malonyl-acyl-carrierprotein- + Acetyl-ACP -> CO2 + Acetoacetyl-ACP + ACP  (cytosol)
   Genes: NODE_1_length_475860_cov_74.251346_410850_409306 or NODE_1_length_475860_cov_74.251346_105336_104242 or NODE_4_length_184267_cov_51.118079_78186_76966

40. Dodecanoyl-[acyl-carrier protein]: malonyl-CoA C-acyltransferase(decarboxylating, oxoacyl- and enoyl-reducing and thioester-hydrolysing), EC 2.3.1.86, 2.3.1.85
   H+ + NADPH + (2E)-Dodecenoyl-[acp] -> NADP + Dodecanoyl-ACP  (cytosol)
   Genes: NODE_1_length_475860_cov_74.251346_410850_409306

41. acyl-[acyl-carrier-protein]:NAD+ oxidoreductase, EC 1.3.1.9
   H+ + NADH + trans-2,3-Dehydroacyl-[acyl-carrier protein] -> NAD + Acyl-[acyl-carrier protein]  (cytosol)
   Genes: NODE_1_length_475860_cov_74.251346_421_1335 or NODE_4_length_184267_cov_51.118079_81016_80102

42. rxn07579, EC 1.3.1.9
   H+ + NADH + (2E)-Octadecenoyl-[acp] -> NAD + Stearoyl-[acyl-carrier protein]  (cytosol)
   Genes: NODE_1_length_475860_cov_74.251346_421_1335 or NODE_4_length_184267_cov_51.118079_81016_80102

43. RXN-9548, EC 3.1.2.14
   H2O + Stearoyl-[acyl-carrier protein] -> H+ + ACP + ocdca  (cytosol)

44. 3-oxoacyl-[acyl-carrier-protein] reductase (n-C12:1), EC 1.1.1.100
   H+ + NADPH + 3-oxo-cis-dodec-5-enoyl-[acyl-carrier protein] <-> NADP + (R)-3-hydroxy-cis-dodec-5-enoyl-[acyl-carrier protein]  (cytosol)
   Genes: NODE_4_length_184267_cov_51.118079_79054_78269

45. 3-oxoacyl-[acyl-carrier-protein] reductase (n-C14:1), EC 1.1.1.100
   H+ + NADPH + 3-oxo-cis-myristol-7-eoyl-[acyl-carrier protein] <-> NADP + (R)-3-hydroxy-cis-myristol-7-eoyl-[acyl-carrier protein]  (cytosol)
   Genes: NODE_4_length_184267_cov_51.118079_79054_78269

46. 3-oxoacyl-[acyl-carrier-protein] reductase (n-C16:1), EC 1.1.1.100
   H+ + NADPH + 3-oxo-cis-palm-9-eoyl-[acyl-carrier protein] <-> NADP + (R)-3-hydroxy-cis-palm-9-eoyl-[acyl-carrier protein]  (cytosol)
   Genes: NODE_4_length_184267_cov_51.118079_79054_78269

47. 3-oxoacyl-[acyl-carrier-protein] reductase (n-C18:0), EC 1.1.1.100
   H+ + NADPH + 3-Oxooctadecanoyl-[acyl-carrier protein] <-> NADP + R-3-Hydroxyoctadecanoyl-acyl-carrierprotein-  (cytosol)
   Genes: NODE_4_length_184267_cov_51.118079_79054_78269

48. 3-oxoacyl-[acyl-carrier-protein] reductase (n-C18:1), EC 1.1.1.100
   H+ + NADPH + 3-oxo-cis-vacc-11-enoyl-[acyl-carrier protein] <-> NADP + (R)-3-hydroxy-cis-vacc-11-enoyl-[acyl-carrier protein]  (cytosol)
   Genes: NODE_4_length_184267_cov_51.118079_79054_78269

49. enoyl-[acyl-carrier-protein] reductase (NADH) (n-C12:1), EC 1.3.1.9
   H+ + NADH + trans-3-cis-5-dodecenoyl-[acyl-carrier protein] <-> NAD + cis-dodec-5-enoyl-[acyl-carrier protein]  (cytosol)
   Genes: NODE_1_length_475860_cov_74.251346_421_1335 or NODE_4_length_184267_cov_51.118079_81016_80102

50. enoyl-[acyl-carrier-protein] reductase (NADH) (n-C14:1), EC 1.3.1.9
   H+ + NADH + trans-3-cis-7-myristoleoyl-[acyl-carrier protein] <-> NAD + Tetradecenoyl-ACP  (cytosol)
   Genes: NODE_1_length_475860_cov_74.251346_421_1335 or NODE_4_length_184267_cov_51.118079_81016_80102

51. enoyl-[acyl-carrier-protein] reductase (NADH) (n-C16:1), EC 1.3.1.9
   H+ + NADH + trans-3-cis-9-palmitoleoyl-[acyl-carrier protein] <-> NAD + Hexadecenoyl-ACP  (cytosol)
   Genes: NODE_1_length_475860_cov_74.251346_421_1335 or NODE_4_length_184267_cov_51.118079_81016_80102

52. enoyl-[acyl-carrier-protein] reductase (NADH) (n-C18:1), EC 1.3.1.9
   H+ + NADH + trans-3-cis-11-vacceoyl-[acyl-carrier protein] <-> NAD + Octadecenoyl-ACP  (cytosol)
   Genes: NODE_1_length_475860_cov_74.251346_421_1335 or NODE_4_length_184267_cov_51.118079_81016_80102

53. fatty-acyl-ACP hydrolase, EC 3.1.2.14
   H2O + Octadecanoyl-ACP -> H+ + ACP + ocdca  (cytosol)

Genes: NODE_1_length_475860_cov_74.251346_391914_390994, NODE_1_length_475860_cov_74.251346_374836_373673, NODE_1_length_475860_cov_74.251346_410850_409306, NODE_1_length_475860_cov_74.251346_421_1335, NODE_4_length_184267_cov_51.118079_81016_80102, NODE_4_length_184267_cov_51.118079_79054_78269, NODE_1_length_475860_cov_74.251346_105336_104242, NODE_4_length_184267_cov_51.118079_78186_76966, NODE_3_length_236490_cov_50.923722_75796_78015